# Cardiolipin Biosynthesis CL(i-12:0/14:0/a-17:0/23:0) (SMP0310139)

Organism: Mus musculus
Category: Metabolite Pathway / Metabolic

## Description
Cardiolipin (CL) is an important component of the inner mitochondrial membrane where it constitutes about 20% of the total lipid composition. It is essential for the optimal function of numerous enzymes that are involved in mitochondrial energy metabolism (Wikipedia). Cardiolipin biosynthesis occurs mainly in the mitochondria, but there also exists an alternative synthesis route for CDP-diacylglycerol that takes place in the endoplasmic reticulum. This second route may supplement this pathway. All membrane-localized enzymes are coloured dark green in the image. First, dihydroxyacetone phosphate (or glycerone phosphate) from glycolysis is used by the cytosolic enzyme glycerol-3-phosphate dehydrogenase [NAD(+)] to synthesize sn-glycerol 3-phosphate. Second, the mitochondrial outer membrane enzyme glycerol-3-phosphate acyltransferase esterifies an acyl-group to the sn-1 position of sn-glycerol 3-phosphate to form 1-acyl-sn-glycerol 3-phosphate (lysophosphatidic acid or LPA). Third, the enzyme 1-acyl-sn-glycerol-3-phosphate acyltransferase converts LPA into phosphatidic acid (PA or 1,2-diacyl-sn-glycerol 3-phosphate) by esterifying an acyl-group to the sn-2 position of the glycerol backbone. PA is then transferred to the inner mitochondrial membrane to continue cardiolipin synthesis. Fourth, magnesium-dependent phosphatidate cytidylyltransferase catalyzes the conversion of PA into CDP-diacylglycerol. Fifth, CDP-diacylglycerol--glycerol-3-phosphate 3-phosphatidyltransferase synthesizes phosphatidylglycerophosphate (PGP). Sixth, phosphatidylglycerophosphatase and protein-tyrosine phosphatase dephosphorylates PGP to form phosphatidylglycerol (PG). Last, cardiolipin synthase catalyzes the synthesis of cardiolipin by transferring a phosphatidyl group from a second CDP-diacylglycerol to PG. It requires a divalent metal cation cofactor.

## References
PMID 3027100, PMID 3755721, PMID 3015943, PMID 1721057, PMID 16682971, PMID 16141072